One subsystem of filtered-Reactions.tbl (DriesClose/Validation-PaRMMoSaHN), a genome-scale metabolic model of an organism or community that the file does not name: 4 reactions and 1 gene.

reaction | equation | compartment | EC | gene rule | PMID
CDP-choline:1,2-diacyl-sn-glycerol cholinephosphotransferase | CDPcholine + 1,2-Diacyl-sn-glycerol → H+ + CMP + Lecithin | cytosol | 2.7.8.2, 2.7.8.16 | KDHFCO_10255 | -
CDP-choline:1-alkyl-2-acetylglycerol cholinephosphotransferase | CDPcholine + 1-Alkyl-2-acetyl-sn-glycerol ⇌ H+ + CMP + 2-Acetyl-1-alkyl-sn-glycero-3-phosphocholine | cytosol | 2.7.8.2, 2.7.8.16 | KDHFCO_10255 | -
CMP-N-trimethyl-2-aminoethylphosphonate:1,2-diacylglycerol cholinephosphotransferase | 1,2-Diacyl-sn-glycerol + CMP-2-trimethylaminoethylphosphonate ⇌ H+ + CMP + Diacylglyceryl-2-trimethylaminoethylphosphonate | cytosol | 2.7.8.2, 2.7.8.16 | KDHFCO_10255 | -
rxn07266 | CDPcholine + 1-Alkyl-2-acylglycerol ⇌ H+ + CMP + 1-Radyl-2-acyl-sn-glycero-3-phosphocholine | cytosol | 2.7.8.2, 2.7.8.16 | KDHFCO_10255 | -

Subsystem: diacylglycerol biosynthesis (PUFA enrichment in oilseed)